Transport in Levilactobacillus brevis
Subsystem of Lactobacillus brevis strain SRCM101106 (Tjmoutinho/Lactobacillus), a genome-scale metabolic model of Levilactobacillus brevis. It holds 105 reactions and 98 genes.
The model file names no subsystems; reactions are grouped by the subsystem or pathway that their identifiers have in BiGG, VMH, KEGG or MetaCyc, so a group may be only a fragment of its pathway.

- 2 H+ [cytosol] + H2 [cytosol] + Ubiquinone-8 [cytosol] → 2 H+ [extracellular] + Ubiquinol-8 [cytosol]. hydrogenase (ubiquinone-8: 2 protons) (EC 1.18.99.1), encoded by 1580_._127_._peg_._1666.
- H2O [cytosol] + ATP [cytosol] + L-methionine R-oxide [extracellular] → ADP [cytosol] + Phosphate [cytosol] + H+ [cytosol] + L-methionine R-oxide [cytosol]. L-methionine R-oxide transport via ABC system, encoded by 1580_._127_._peg_._1986 and 1580_._127_._peg_._1988.
- H2O [cytosol] + ATP [cytosol] + Pb [cytosol] → ADP [cytosol] + Phosphate [cytosol] + H+ [cytosol] + Pb [extracellular]. Lead (Pb+2) ABC transporter, encoded by 1580_._127_._peg_._196 or 1580_._127_._peg_._2175.
- Glycine [extracellular] + H+ [extracellular] ⇌ Glycine [cytosol] + H+ [cytosol]. glycine transport in/out via proton symport (EC 2.A.3.1.-), encoded by 1580_._127_._peg_._1000 or 1580_._127_._peg_._885.
- H2O [cytosol] + ATP [cytosol] + L-alanylglycine [extracellular] → ADP [cytosol] + Phosphate [cytosol] + H+ [cytosol] + L-alanylglycine [cytosol]. oligopeptide-transporting ATPase (EC 3.6.3.23, 3.A.1.5.-), encoded by (1580_._127_._peg_._1806 or 1580_._127_._peg_._2271) or (1580_._127_._peg_._1808 or 1580_._127_._peg_._2273) or (1580_._127_._peg_._1807 or 1580_._127_._peg_._2270) or (1580_._127_._peg_._143 or 1580_._127_._peg_._1460 or 1580_._127_._peg_._1810 or 1580_._127_._peg_._1811 or 1580_._127_._peg_._1977 or 1580_._127_._peg_._1991 or 1580_._127_._peg_._2274 or 1580_._127_._peg_._2394 or 1580_._127_._peg_._2433 or 1580_._127_._peg_._2443 or 1580_._127_._peg_._2446).
- H2O [cytosol] + ATP [cytosol] + ala-L-Thr-L [extracellular] → ADP [cytosol] + Phosphate [cytosol] + H+ [cytosol] + ala-L-Thr-L [cytosol]. Dipeptide transport via ABC system (ala-thr) (EC 3.A.1.5.-), encoded by (1580_._127_._peg_._1806 or 1580_._127_._peg_._2271) or (1580_._127_._peg_._1808 or 1580_._127_._peg_._2273) or (1580_._127_._peg_._1807 or 1580_._127_._peg_._2270) or (1580_._127_._peg_._143 or 1580_._127_._peg_._1460 or 1580_._127_._peg_._1810 or 1580_._127_._peg_._1811 or 1580_._127_._peg_._1977 or 1580_._127_._peg_._1991 or 1580_._127_._peg_._2274 or 1580_._127_._peg_._2394 or 1580_._127_._peg_._2433 or 1580_._127_._peg_._2443 or 1580_._127_._peg_._2446).
- H2O [cytosol] + ATP [cytosol] + ala-L-glu-L [extracellular] → ADP [cytosol] + Phosphate [cytosol] + H+ [cytosol] + ala-L-glu-L [cytosol]. Dipeptide transport via ABC system (ala-glu) (EC 3.A.1.5.-), encoded by (1580_._127_._peg_._1806 or 1580_._127_._peg_._2271) or (1580_._127_._peg_._1808 or 1580_._127_._peg_._2273) or (1580_._127_._peg_._1807 or 1580_._127_._peg_._2270) or (1580_._127_._peg_._143 or 1580_._127_._peg_._1460 or 1580_._127_._peg_._1810 or 1580_._127_._peg_._1811 or 1580_._127_._peg_._1977 or 1580_._127_._peg_._1991 or 1580_._127_._peg_._2274 or 1580_._127_._peg_._2394 or 1580_._127_._peg_._2433 or 1580_._127_._peg_._2443 or 1580_._127_._peg_._2446).
- Phosphoenolpyruvate [cytosol] + Salicin [extracellular] ⇌ Pyruvate [cytosol] + Salicin-6P [cytosol]. salicin transport via PEP:Pyr PTS, encoded by 1580_._127_._peg_._1573.
- Phosphoenolpyruvate [cytosol] + GLUM [extracellular] ⇌ Pyruvate [cytosol] + D-Glucosamine phosphate [cytosol]. D-glucosamine transport via PEP:Pyr PTS, encoded by 1580_._127_._peg_._1573.
- Phosphoenolpyruvate [cytosol] + D-Fructose [extracellular] ⇌ Pyruvate [cytosol] + D-fructose-1-phosphate [cytosol]. D-fructose transport via PEP:Pyr PTS, encoded by 1580_._127_._peg_._1573.
- Phosphoenolpyruvate [cytosol] + D-Mannitol [extracellular] ⇌ Pyruvate [cytosol] + D-mannitol-1-phosphate [cytosol]. mannitol transport via PEP:Pyr PTS, encoded by 1580_._127_._peg_._1573.
- Phosphoenolpyruvate [cytosol] + Maltose [extracellular] ⇌ Pyruvate [cytosol] + maltose-6-phosphate [cytosol]. maltose transport via PEP:Pyr PTS, encoded by 1580_._127_._peg_._1573.
- Phosphoenolpyruvate [cytosol] + Sucrose [extracellular] ⇌ Pyruvate [cytosol] + 6-Phosphosucrose [cytosol]. sucrose transport via PEP:Pyr PTS, encoded by 1580_._127_._peg_._1573.
- Phosphoenolpyruvate [cytosol] + Dulcose [extracellular] ⇌ Pyruvate [cytosol] + Galactitol 1-phosphate [cytosol]. Galactitol transport via PEP:Pyr PTS, encoded by 1580_._127_._peg_._1573.
- Phosphoenolpyruvate [cytosol] + N-Acetyl-D-glucosamine [extracellular] ⇌ Pyruvate [cytosol] + N-Acetyl-D-glucosamine 6-phosphate [cytosol]. N-Acetyl-D-glucosamine transport via PEP:Pyr PTS, encoded by 1580_._127_._peg_._1573.
- Phosphoenolpyruvate [cytosol] + Ursin [extracellular] ⇌ Pyruvate [cytosol] + Arbutin-6P [cytosol]. arbutin transport via PEP:Pyr PTS, encoded by 1580_._127_._peg_._1573.
- Phosphoenolpyruvate [cytosol] + Sorbitol [extracellular] ⇌ Pyruvate [cytosol] + Sorbitol 6-phosphate [cytosol]. D-sorbitol transport via PEP:Pyr PTS, encoded by 1580_._127_._peg_._1573.
- Phosphoenolpyruvate [cytosol] + D-Mannose [extracellular] ⇌ Pyruvate [cytosol] + D-mannose-6-phosphate [cytosol]. D-mannose transport via PEP:Pyr PTS, encoded by 1580_._127_._peg_._481 or (1580_._127_._peg_._1573 and 1580_._127_._peg_._478 and 1580_._127_._peg_._479 and 1580_._127_._peg_._480).
- D-Glucose [extracellular] + Phosphoenolpyruvate [cytosol] ⇌ Pyruvate [cytosol] + D-glucose-6-phosphate [cytosol]. D-glucose transport via PEP:Pyr PTS, encoded by 1580_._127_._peg_._1573.
- Phosphoenolpyruvate [cytosol] + TRHL [extracellular] ⇌ Pyruvate [cytosol] + Trehalose 6-phosphate [cytosol]. trehalose transport via PEP:Pyr PTS, encoded by 1580_._127_._peg_._1573.
- H2O [cytosol] + ATP [cytosol] + Cd2+ [cytosol] → ADP [cytosol] + Phosphate [cytosol] + H+ [cytosol] + Cd2+ [extracellular]. Cadmium-translocating P-type ATPase (EC 3.6.3.3, 3.6.3.46, 3.A.3.-.-), encoded by 1580_._127_._peg_._196 or 1580_._127_._peg_._2175.
- H2O [cytosol] → H2O [extracellular]. H2Ot5, no gene assigned.
- H+ [extracellular] + Glycerol-3-phosphate [extracellular] ⇌ H+ [cytosol] + Glycerol-3-phosphate [cytosol]. glycerol-3-phosphate transport in via proton symport, encoded by 1580_._127_._peg_._2348.
- H2O [cytosol] + ATP [cytosol] + Cys-Gly [extracellular] → ADP [cytosol] + Phosphate [cytosol] + H+ [cytosol] + Cys-Gly [cytosol]. oligopeptide-transporting ATPase (EC 3.6.3.23, 3.A.1.5.-), encoded by (1580_._127_._peg_._1806 or 1580_._127_._peg_._2271) or (1580_._127_._peg_._1808 or 1580_._127_._peg_._2273) or (1580_._127_._peg_._1807 or 1580_._127_._peg_._2270) or (1580_._127_._peg_._143 or 1580_._127_._peg_._1460 or 1580_._127_._peg_._1810 or 1580_._127_._peg_._1811 or 1580_._127_._peg_._1977 or 1580_._127_._peg_._1991 or 1580_._127_._peg_._2274 or 1580_._127_._peg_._2394 or 1580_._127_._peg_._2433 or 1580_._127_._peg_._2443 or 1580_._127_._peg_._2446).
- H+ [extracellular] + GLCN [extracellular] ⇌ H+ [cytosol] + GLCN [cytosol]. D-gluconate transport via proton symport, reversible, encoded by 1580_._127_._peg_._1597 or 1580_._127_._peg_._1606.
- NH3 [extracellular] ⇌ NH3 [cytosol]. Ammonia transport via diffusion, encoded by 1580_._127_._peg_._1216.
- L-Arginine [extracellular] + Ornithine [cytosol] ⇌ L-Arginine [cytosol] + Ornithine [extracellular]. arginine/ornithine antiporter, encoded by 1580_._127_._peg_._1794 or 1580_._127_._peg_._2062 or 1580_._127_._peg_._2065 or 1580_._127_._peg_._2068.
- H2O [cytosol] + ATP [cytosol] + Ni2+ [extracellular] → ADP [cytosol] + Phosphate [cytosol] + H+ [cytosol] + Ni2+ [cytosol]. nickel transport via ABC system (EC 3.6.3.24, 7.2.2.i), encoded by 1580_._127_._peg_._1894.
- Nicotinamide ribonucleotide [extracellular] ⇌ Nicotinamide ribonucleotide [cytosol]. NMN permease, encoded by 1580_._127_._peg_._1010 or 1580_._127_._peg_._1011.
- H2O [cytosol] + ATP [cytosol] + Gly-Met [extracellular] → ADP [cytosol] + Phosphate [cytosol] + H+ [cytosol] + Gly-Met [cytosol]. oligopeptide-transporting ATPase (EC 3.6.3.23, 3.A.1.5.-), encoded by (1580_._127_._peg_._1806 or 1580_._127_._peg_._2271) or (1580_._127_._peg_._1808 or 1580_._127_._peg_._2273) or (1580_._127_._peg_._1807 or 1580_._127_._peg_._2270) or (1580_._127_._peg_._143 or 1580_._127_._peg_._1460 or 1580_._127_._peg_._1810 or 1580_._127_._peg_._1811 or 1580_._127_._peg_._1977 or 1580_._127_._peg_._1991 or 1580_._127_._peg_._2274 or 1580_._127_._peg_._2394 or 1580_._127_._peg_._2433 or 1580_._127_._peg_._2443 or 1580_._127_._peg_._2446).
- H2O [cytosol] + ATP [cytosol] + Phosphate [extracellular] ⇌ ADP [cytosol] + 2 Phosphate [cytosol] + H+ [cytosol]. phosphate-transporting ATPase (EC 3.6.3.27, 3.A.1.7.-, 7.3.2.1), encoded by (1580_._127_._peg_._1903 or 1580_._127_._peg_._561 or 1580_._127_._peg_._562) and (1580_._127_._peg_._1904 or 1580_._127_._peg_._560) and (1580_._127_._peg_._1905 or 1580_._127_._peg_._559) and (1580_._127_._peg_._1906 or 1580_._127_._peg_._558).
- H2O [cytosol] + ATP [cytosol] + L-Methionine [extracellular] → ADP [cytosol] + Phosphate [cytosol] + L-Methionine [cytosol] + H+ [cytosol]. nonpolar-amino-acid-transporting ATPase (EC 3.6.3.22), encoded by 1580_._127_._peg_._1986 and 1580_._127_._peg_._1988.
- 0.5 O2 [cytosol] + 2.5 H+ [cytosol] + Ubiquinol-8 [cytosol] → H2O [cytosol] + 2.5 H+ [extracellular] + Ubiquinone-8 [cytosol]. cytochrome oxidase bo3 (ubiquinol-8: 2.5 protons), encoded by 1580_._127_._peg_._1665 and 1580_._127_._peg_._1666.
- H2O [cytosol] + ATP [cytosol] + Choline sulfate [extracellular] → ADP [cytosol] + Phosphate [cytosol] + H+ [cytosol] + Choline sulfate [cytosol]. Choline ABC transport, encoded by 1580_._127_._peg_._218.
- H2O [cytosol] + ATP [cytosol] + Zn2+ [extracellular] → ADP [cytosol] + Phosphate [cytosol] + Zn2+ [cytosol] + H+ [cytosol]. zinc transport via ABC system (EC 3.A.1.15.-, 7.2.2.s), encoded by 1580_._127_._peg_._406.
- H2O [cytosol] + ATP [cytosol] + Choline [extracellular] → ADP [cytosol] + Phosphate [cytosol] + H+ [cytosol] + Choline [cytosol]. choline transport via ABC system, encoded by 1580_._127_._peg_._218.
- H2O [cytosol] + ATP [cytosol] + ala-L-asp-L [extracellular] → ADP [cytosol] + Phosphate [cytosol] + H+ [cytosol] + ala-L-asp-L [cytosol]. oligopeptide-transporting ATPase (EC 3.6.3.23, 3.A.1.5.-), encoded by (1580_._127_._peg_._1806 or 1580_._127_._peg_._2271) or (1580_._127_._peg_._1808 or 1580_._127_._peg_._2273) or (1580_._127_._peg_._1807 or 1580_._127_._peg_._2270) or (1580_._127_._peg_._143 or 1580_._127_._peg_._1460 or 1580_._127_._peg_._1810 or 1580_._127_._peg_._1811 or 1580_._127_._peg_._1977 or 1580_._127_._peg_._1991 or 1580_._127_._peg_._2274 or 1580_._127_._peg_._2394 or 1580_._127_._peg_._2433 or 1580_._127_._peg_._2443 or 1580_._127_._peg_._2446).
- H+ [extracellular] + 2-keto-3-deoxygluconate [extracellular] ⇌ H+ [cytosol] + 2-keto-3-deoxygluconate [cytosol]. 2-dehydro-3-deoxy-D-gluconate transport via proton symport, reversible, encoded by 1580_._127_._peg_._255.
- H2O [cytosol] + ATP [cytosol] + Gly-Phe [extracellular] → ADP [cytosol] + Phosphate [cytosol] + H+ [cytosol] + Gly-Phe [cytosol]. Gly-Phe ABC transporters (EC 3.A.1.5.-), encoded by (1580_._127_._peg_._1806 or 1580_._127_._peg_._2271) or (1580_._127_._peg_._1808 or 1580_._127_._peg_._2273) or (1580_._127_._peg_._1807 or 1580_._127_._peg_._2270) or (1580_._127_._peg_._143 or 1580_._127_._peg_._1460 or 1580_._127_._peg_._1810 or 1580_._127_._peg_._1811 or 1580_._127_._peg_._1977 or 1580_._127_._peg_._1991 or 1580_._127_._peg_._2274 or 1580_._127_._peg_._2394 or 1580_._127_._peg_._2433 or 1580_._127_._peg_._2443 or 1580_._127_._peg_._2446).
- H+ [extracellular] + D-Serine [extracellular] ⇌ H+ [cytosol] + D-Serine [cytosol]. D-serine transport via proton symport (EC 2.A.3.1.-), encoded by 1580_._127_._peg_._1000 or 1580_._127_._peg_._885.
- L-Glutamate [extracellular] + GABA [cytosol] ⇌ L-Glutamate [cytosol] + GABA [extracellular]. 4-aminobutyrate/glutamate antiport, encoded by 1580_._127_._peg_._2373 or 1580_._127_._peg_._2374.
- L-Glutamate [extracellular] + H+ [extracellular] ⇌ L-Glutamate [cytosol] + H+ [cytosol]. GLUt2, encoded by 1580_._127_._peg_._2367.
- L-Serine [extracellular] + H+ [extracellular] ⇌ L-Serine [cytosol] + H+ [cytosol]. SERt2 (EC 2.A.42.-.-), encoded by 1580_._127_._peg_._1000 or 1580_._127_._peg_._885.
- H+ [extracellular] + Xylose [extracellular] ⇌ H+ [cytosol] + Xylose [cytosol]. D-xylose transport in via proton symport, encoded by (1580_._127_._peg_._154 or 1580_._127_._peg_._209 or 1580_._127_._peg_._30 or 1580_._127_._peg_._398) or (1580_._127_._peg_._122 or 1580_._127_._peg_._2262).
- H2O [cytosol] + ATP [cytosol] + D-Methionine [extracellular] → ADP [cytosol] + Phosphate [cytosol] + H+ [cytosol] + D-Methionine [cytosol]. D-methionine transport via ABC system (EC 7.4.2.j), encoded by 1580_._127_._peg_._1986 and 1580_._127_._peg_._1988.
- L-Aspartate [extracellular] + H+ [extracellular] ⇌ L-Aspartate [cytosol] + H+ [cytosol]. Aspartate-H+ symport, encoded by 1580_._127_._peg_._2367.
- H2O [cytosol] + ATP [cytosol] + Butyro-betaine [extracellular] → ADP [cytosol] + Phosphate [cytosol] + H+ [cytosol] + Butyro-betaine [cytosol]. Butyro-betaine ABC transport, encoded by (1580_._127_._peg_._2186 or 1580_._127_._peg_._2514) and (1580_._127_._peg_._2186 or 1580_._127_._peg_._2515) and (1580_._127_._peg_._2187 or 1580_._127_._peg_._2513).
- H2O [cytosol] + ATP [cytosol] + Gly-Cys [extracellular] → ADP [cytosol] + Phosphate [cytosol] + H+ [cytosol] + Gly-Cys [cytosol]. Gly-Cys ABC transporters (EC 3.A.1.5.-), encoded by (1580_._127_._peg_._1806 or 1580_._127_._peg_._2271) or (1580_._127_._peg_._1808 or 1580_._127_._peg_._2273) or (1580_._127_._peg_._1807 or 1580_._127_._peg_._2270) or (1580_._127_._peg_._143 or 1580_._127_._peg_._1460 or 1580_._127_._peg_._1810 or 1580_._127_._peg_._1811 or 1580_._127_._peg_._1977 or 1580_._127_._peg_._1991 or 1580_._127_._peg_._2274 or 1580_._127_._peg_._2394 or 1580_._127_._peg_._2433 or 1580_._127_._peg_._2443 or 1580_._127_._peg_._2446).
- H+ [extracellular] + XAN [extracellular] ⇌ H+ [cytosol] + XAN [cytosol]. Xanthine ion-coupled transport (EC 2.A.40.-.-), encoded by 1580_._127_._peg_._1013 or 1580_._127_._peg_._1879.
- H2O [cytosol] + ATP [cytosol] + Gly-Gln [extracellular] → ADP [cytosol] + Phosphate [cytosol] + H+ [cytosol] + Gly-Gln [cytosol]. oligopeptide-transporting ATPase (EC 3.6.3.23, 3.A.1.5.-), encoded by (1580_._127_._peg_._1806 or 1580_._127_._peg_._2271) or (1580_._127_._peg_._1808 or 1580_._127_._peg_._2273) or (1580_._127_._peg_._1807 or 1580_._127_._peg_._2270) or (1580_._127_._peg_._143 or 1580_._127_._peg_._1460 or 1580_._127_._peg_._1810 or 1580_._127_._peg_._1811 or 1580_._127_._peg_._1977 or 1580_._127_._peg_._1991 or 1580_._127_._peg_._2274 or 1580_._127_._peg_._2394 or 1580_._127_._peg_._2433 or 1580_._127_._peg_._2443 or 1580_._127_._peg_._2446).
- H+ [extracellular] + Allantoin [extracellular] ⇌ H+ [cytosol] + Allantoin [cytosol]. allantoin transport in via proton symport, encoded by 1580_._127_._peg_._356 or 1580_._127_._peg_._84.
- H+ [extracellular] + Riboflavin [extracellular] ⇌ H+ [cytosol] + Riboflavin [cytosol]. riboflavin transport in via proton symport, encoded by 1580_._127_._peg_._1297.
- H+ [extracellular] + D-Alanine [extracellular] ⇌ H+ [cytosol] + D-Alanine [cytosol]. D-alanine transport via proton symport (EC 2.A.3.1.-), encoded by (1580_._127_._peg_._1000 or 1580_._127_._peg_._885) or (1580_._127_._peg_._1000 or 1580_._127_._peg_._885).
- H+ [extracellular] + Galactose [extracellular] ⇌ H+ [cytosol] + Galactose [cytosol]. D-galactose transport in via proton symport, encoded by 1580_._127_._peg_._1275 or 1580_._127_._peg_._1608.
- H+ [extracellular] + Cytosine [extracellular] ⇌ H+ [cytosol] + Cytosine [cytosol]. cytosine transport in via proton symport, encoded by 1580_._127_._peg_._356 or 1580_._127_._peg_._84.
- H+ [extracellular] + Thiamin [extracellular] ⇌ H+ [cytosol] + Thiamin [cytosol]. Thiamine transporter, encoded by 1580_._127_._peg_._356 or 1580_._127_._peg_._84.
- L-Lysine [extracellular] + H+ [extracellular] ⇌ L-Lysine [cytosol] + H+ [cytosol]. L-lysine reversible transport via proton symport, encoded by 1580_._127_._peg_._1737.
- H2O [cytosol] + ATP [cytosol] + BET [extracellular] → ADP [cytosol] + Phosphate [cytosol] + H+ [cytosol] + BET [cytosol]. Glycine betaine transport via ABC system (EC 3.A.1.12.-), encoded by ((1580_._127_._peg_._2186 or 1580_._127_._peg_._2514) and (1580_._127_._peg_._2186 or 1580_._127_._peg_._2515) and (1580_._127_._peg_._2187 or 1580_._127_._peg_._2513)) or (1580_._127_._peg_._2187 or 1580_._127_._peg_._2513).
- H2O [cytosol] + ATP [cytosol] + Gly-Tyr [extracellular] → ADP [cytosol] + Phosphate [cytosol] + H+ [cytosol] + Gly-Tyr [cytosol]. Gly-Try ABC transporters (EC 3.A.1.5.-), encoded by (1580_._127_._peg_._1806 or 1580_._127_._peg_._2271) or (1580_._127_._peg_._1808 or 1580_._127_._peg_._2273) or (1580_._127_._peg_._1807 or 1580_._127_._peg_._2270) or (1580_._127_._peg_._143 or 1580_._127_._peg_._1460 or 1580_._127_._peg_._1810 or 1580_._127_._peg_._1811 or 1580_._127_._peg_._1977 or 1580_._127_._peg_._1991 or 1580_._127_._peg_._2274 or 1580_._127_._peg_._2394 or 1580_._127_._peg_._2433 or 1580_._127_._peg_._2443 or 1580_._127_._peg_._2446).
- H2O [cytosol] + ATP [cytosol] + fe3 [extracellular] → ADP [cytosol] + Phosphate [cytosol] + H+ [cytosol] + fe3 [cytosol]. ATP phosphohydrolase (ferric-ion-transporting) (EC 3.6.3.30, 7.2.2.e), no gene assigned.
- H+ [cytosol] + Na+ [extracellular] ⇌ H+ [extracellular] + Na+ [cytosol]. Proton sodium antiport, encoded by (1580_._127_._peg_._2479 or 1580_._127_._peg_._281 or 1580_._127_._peg_._372) or (1580_._127_._peg_._1178 or 1580_._127_._peg_._1179 or 1580_._127_._peg_._1804 or 1580_._127_._peg_._606) or (1580_._127_._peg_._1178 or 1580_._127_._peg_._1179 or 1580_._127_._peg_._1804 or 1580_._127_._peg_._606).
- Mn2+ [extracellular] + H+ [extracellular] → Mn2+ [cytosol] + H+ [cytosol]. manganese transport in via proton symport (EC 2.A.55.-.-), encoded by 1580_._127_._peg_._2223 or 1580_._127_._peg_._259 or 1580_._127_._peg_._362.
- Co2+ [cytosol] ⇌ Co2+ [extracellular]. cobalt transport in/out via permease (no H+), encoded by 1580_._127_._peg_._2144 or 1580_._127_._peg_._235 or 1580_._127_._peg_._2484 or 1580_._127_._peg_._2537 or 1580_._127_._peg_._2542.
- H2O [cytosol] + ATP [cytosol] + ARSENOBETAINE [extracellular] → ADP [cytosol] + Phosphate [cytosol] + H+ [cytosol] + ARSENOBETAINE [cytosol]. arsenobetaine transport in via ABC system, encoded by (1580_._127_._peg_._2186 or 1580_._127_._peg_._2514) and (1580_._127_._peg_._2186 or 1580_._127_._peg_._2515) and (1580_._127_._peg_._2187 or 1580_._127_._peg_._2513).
- H2O [cytosol] + ATP [cytosol] + L-Methionine S-oxide [extracellular] → ADP [cytosol] + Phosphate [cytosol] + H+ [cytosol] + L-Methionine S-oxide [cytosol]. L-methionine S-oxide transport via ABC system, encoded by 1580_._127_._peg_._1986 and 1580_._127_._peg_._1988.
- H2O [cytosol] + ATP [cytosol] + Hg2+ [cytosol] → ADP [cytosol] + Phosphate [cytosol] + H+ [cytosol] + Hg2+ [extracellular]. Mercury (Hg+2) ABC transporter, encoded by 1580_._127_._peg_._196 or 1580_._127_._peg_._2175.
- H2O [cytosol] + ATP [cytosol] + Ala-Leu [extracellular] → ADP [cytosol] + Phosphate [cytosol] + H+ [cytosol] + Ala-Leu [cytosol]. oligopeptide-transporting ATPase (EC 3.6.3.23, 3.A.1.5.-), encoded by (1580_._127_._peg_._1806 or 1580_._127_._peg_._2271) or (1580_._127_._peg_._1808 or 1580_._127_._peg_._2273) or (1580_._127_._peg_._1807 or 1580_._127_._peg_._2270) or (1580_._127_._peg_._143 or 1580_._127_._peg_._1460 or 1580_._127_._peg_._1810 or 1580_._127_._peg_._1811 or 1580_._127_._peg_._1977 or 1580_._127_._peg_._1991 or 1580_._127_._peg_._2274 or 1580_._127_._peg_._2394 or 1580_._127_._peg_._2433 or 1580_._127_._peg_._2443 or 1580_._127_._peg_._2446).
- H2O [cytosol] + ATP [cytosol] + gly-asp-L [extracellular] → ADP [cytosol] + Phosphate [cytosol] + H+ [cytosol] + gly-asp-L [cytosol]. oligopeptide-transporting ATPase (EC 3.6.3.23), encoded by (1580_._127_._peg_._1806 or 1580_._127_._peg_._2271) or (1580_._127_._peg_._1808 or 1580_._127_._peg_._2273) or (1580_._127_._peg_._1807 or 1580_._127_._peg_._2270) or (1580_._127_._peg_._143 or 1580_._127_._peg_._1460 or 1580_._127_._peg_._1810 or 1580_._127_._peg_._1811 or 1580_._127_._peg_._1977 or 1580_._127_._peg_._1991 or 1580_._127_._peg_._2274 or 1580_._127_._peg_._2394 or 1580_._127_._peg_._2433 or 1580_._127_._peg_._2443 or 1580_._127_._peg_._2446).
- 0.5 O2 [cytosol] + 2 H+ [cytosol] + Menaquinol 8 [cytosol] → H2O [cytosol] + 2 H+ [extracellular] + Menaquinone 8 [cytosol]. cytochrome oxidase bd (menaquinol-8: 2 protons), encoded by 1580_._127_._peg_._1666 or 1580_._127_._peg_._1665.
- H+ [extracellular] + HYXN [extracellular] ⇌ H+ [cytosol] + HYXN [cytosol]. Hypoxanthine ion-coupled transport, encoded by 1580_._127_._peg_._43.
- H2O [cytosol] + ATP [cytosol] + crotonobetaine [extracellular] → ADP [cytosol] + Phosphate [cytosol] + H+ [cytosol] + crotonobetaine [cytosol]. Crotono-betaine ABC transport, encoded by (1580_._127_._peg_._2186 or 1580_._127_._peg_._2514) and (1580_._127_._peg_._2186 or 1580_._127_._peg_._2515) and (1580_._127_._peg_._2187 or 1580_._127_._peg_._2513).
- H2O [cytosol] + ATP [cytosol] + gly-pro-L [extracellular] → ADP [cytosol] + Phosphate [cytosol] + H+ [cytosol] + gly-pro-L [cytosol]. Dipeptide transport via ABC system (gly-pro-L) (EC 3.A.1.5.-), encoded by (1580_._127_._peg_._1806 or 1580_._127_._peg_._2271) or (1580_._127_._peg_._1808 or 1580_._127_._peg_._2273) or (1580_._127_._peg_._1807 or 1580_._127_._peg_._2270) or (1580_._127_._peg_._143 or 1580_._127_._peg_._1460 or 1580_._127_._peg_._1810 or 1580_._127_._peg_._1811 or 1580_._127_._peg_._1977 or 1580_._127_._peg_._1991 or 1580_._127_._peg_._2274 or 1580_._127_._peg_._2394 or 1580_._127_._peg_._2433 or 1580_._127_._peg_._2443 or 1580_._127_._peg_._2446).
- H2O [cytosol] + ATP [cytosol] + Gly-Leu [extracellular] → ADP [cytosol] + Phosphate [cytosol] + H+ [cytosol] + Gly-Leu [cytosol]. Gly-Leu ABC transporters (EC 3.A.1.5.-), encoded by (1580_._127_._peg_._1806 or 1580_._127_._peg_._2271) or (1580_._127_._peg_._1808 or 1580_._127_._peg_._2273) or (1580_._127_._peg_._1807 or 1580_._127_._peg_._2270) or (1580_._127_._peg_._143 or 1580_._127_._peg_._1460 or 1580_._127_._peg_._1810 or 1580_._127_._peg_._1811 or 1580_._127_._peg_._1977 or 1580_._127_._peg_._1991 or 1580_._127_._peg_._2274 or 1580_._127_._peg_._2394 or 1580_._127_._peg_._2433 or 1580_._127_._peg_._2443 or 1580_._127_._peg_._2446).
- O2 [extracellular] ⇌ O2 [cytosol]. O2 transport via diffusion, no gene assigned.
- H2O [cytosol] + ATP [cytosol] + gly-glu-L [extracellular] → ADP [cytosol] + Phosphate [cytosol] + H+ [cytosol] + gly-glu-L [cytosol]. Dipeptide transport via ABC system (gly-glu), encoded by (1580_._127_._peg_._1806 or 1580_._127_._peg_._2271) or (1580_._127_._peg_._1808 or 1580_._127_._peg_._2273) or (1580_._127_._peg_._1807 or 1580_._127_._peg_._2270) or (1580_._127_._peg_._143 or 1580_._127_._peg_._1460 or 1580_._127_._peg_._1810 or 1580_._127_._peg_._1811 or 1580_._127_._peg_._1977 or 1580_._127_._peg_._1991 or 1580_._127_._peg_._2274 or 1580_._127_._peg_._2394 or 1580_._127_._peg_._2433 or 1580_._127_._peg_._2443 or 1580_._127_._peg_._2446).
- H2O [cytosol] + ATP [cytosol] + Ala-Gln [extracellular] → ADP [cytosol] + Phosphate [cytosol] + H+ [cytosol] + Ala-Gln [cytosol]. oligopeptide-transporting ATPase (EC 3.6.3.23, 3.A.1.5.-), encoded by (1580_._127_._peg_._1806 or 1580_._127_._peg_._2271) or (1580_._127_._peg_._1808 or 1580_._127_._peg_._2273) or (1580_._127_._peg_._1807 or 1580_._127_._peg_._2270) or (1580_._127_._peg_._143 or 1580_._127_._peg_._1460 or 1580_._127_._peg_._1810 or 1580_._127_._peg_._1811 or 1580_._127_._peg_._1977 or 1580_._127_._peg_._1991 or 1580_._127_._peg_._2274 or 1580_._127_._peg_._2394 or 1580_._127_._peg_._2433 or 1580_._127_._peg_._2443 or 1580_._127_._peg_._2446).
- H+ [extracellular] + Uracil [extracellular] ⇌ H+ [cytosol] + Uracil [cytosol]. Uracil permease (EC 2.A.40.-.-), encoded by (1580_._127_._peg_._356 or 1580_._127_._peg_._84) or 1580_._127_._peg_._1753.
- H2O [cytosol] + ATP [cytosol] + L-Glutamine [extracellular] → ADP [cytosol] + Phosphate [cytosol] + L-Glutamine [cytosol] + H+ [cytosol]. ATP phosphohydrolase (polar-amino-acid-importing) (EC 3.6.3.21, 7.4.2.1), encoded by 1580_._127_._peg_._1816 or 1580_._127_._peg_._594.
- H2O [cytosol] + ATP [cytosol] + met-L-ala-L [extracellular] → ADP [cytosol] + Phosphate [cytosol] + H+ [cytosol] + met-L-ala-L [cytosol]. Dipeptide transport via ABC system (met-ala) (EC 3.A.1.5.-), encoded by (1580_._127_._peg_._1806 or 1580_._127_._peg_._2271) or (1580_._127_._peg_._1808 or 1580_._127_._peg_._2273) or (1580_._127_._peg_._1807 or 1580_._127_._peg_._2270) or (1580_._127_._peg_._143 or 1580_._127_._peg_._1460 or 1580_._127_._peg_._1810 or 1580_._127_._peg_._1811 or 1580_._127_._peg_._1977 or 1580_._127_._peg_._1991 or 1580_._127_._peg_._2274 or 1580_._127_._peg_._2394 or 1580_._127_._peg_._2433 or 1580_._127_._peg_._2443 or 1580_._127_._peg_._2446).
- H2O [cytosol] + ATP [cytosol] + gly-asn-L [extracellular] → ADP [cytosol] + Phosphate [cytosol] + H+ [cytosol] + gly-asn-L [cytosol]. Dipeptide transport via ABC system (gly-asn) (EC 3.A.1.5.-), encoded by (1580_._127_._peg_._1806 or 1580_._127_._peg_._2271) or (1580_._127_._peg_._1808 or 1580_._127_._peg_._2273) or (1580_._127_._peg_._1807 or 1580_._127_._peg_._2270) or (1580_._127_._peg_._143 or 1580_._127_._peg_._1460 or 1580_._127_._peg_._1810 or 1580_._127_._peg_._1811 or 1580_._127_._peg_._1977 or 1580_._127_._peg_._1991 or 1580_._127_._peg_._2274 or 1580_._127_._peg_._2394 or 1580_._127_._peg_._2433 or 1580_._127_._peg_._2443 or 1580_._127_._peg_._2446).
- K+ [extracellular] ⇌ K+ [cytosol]. Potassium uptake (EC 1.A.1.-.-), encoded by 1580_._127_._peg_._867.
- H+ [extracellular] + LACT [extracellular] ⇌ H+ [cytosol] + LACT [cytosol]. Lactose transport via proton symport, encoded by 1580_._127_._peg_._1778.
- H2O [cytosol] + ATP [cytosol] + Ala-His [extracellular] → ADP [cytosol] + Phosphate [cytosol] + H+ [cytosol] + Ala-His [cytosol]. oligopeptide-transporting ATPase (EC 3.6.3.23, 3.A.1.5.-), encoded by (1580_._127_._peg_._1806 or 1580_._127_._peg_._2271) or (1580_._127_._peg_._1808 or 1580_._127_._peg_._2273) or (1580_._127_._peg_._1807 or 1580_._127_._peg_._2270) or (1580_._127_._peg_._143 or 1580_._127_._peg_._1460 or 1580_._127_._peg_._1810 or 1580_._127_._peg_._1811 or 1580_._127_._peg_._1977 or 1580_._127_._peg_._1991 or 1580_._127_._peg_._2274 or 1580_._127_._peg_._2394 or 1580_._127_._peg_._2433 or 1580_._127_._peg_._2443 or 1580_._127_._peg_._2446).
- H2O [cytosol] + ATP [cytosol] + Thiamin [extracellular] → ADP [cytosol] + Phosphate [cytosol] + H+ [cytosol] + Thiamin [cytosol]. thiamine transport via ABC system (EC 7.6.2.p), encoded by 1580_._127_._peg_._1869 and 1580_._127_._peg_._1870.
- CO2 [extracellular] ⇌ CO2 [cytosol]. CO2 transporter via diffusion, no gene assigned.
- H+ [extracellular] + L-Valine [extracellular] → H+ [cytosol] + L-Valine [cytosol]. L-valine transport in via proton symport, no gene assigned.
- PAN [extracellular] + Na+ [extracellular] → PAN [cytosol] + Na+ [cytosol]. Pantothenate sodium symporter, no gene assigned.
- H2O [cytosol] + ATP [cytosol] + Heme [extracellular] → ADP [cytosol] + Phosphate [cytosol] + Heme [cytosol] + H+ [cytosol]. Heme transport via ABC system, no gene assigned.
- H2O [cytosol] + ATP [cytosol] + meso-2,6-Diaminopimelate [extracellular] → ADP [cytosol] + Phosphate [cytosol] + H+ [cytosol] + meso-2,6-Diaminopimelate [cytosol]. M-diaminopimelic acid ABC transport (EC 7.4.2.-), no gene assigned.
- H+ [extracellular] + Putrescine [extracellular] → H+ [cytosol] + Putrescine [cytosol]. Transport of putrescine, extracellular, no gene assigned.
- Ca2+ [extracellular] + H+ [cytosol] → Ca2+ [cytosol] + H+ [extracellular]. calcium transport in/out via proton antiporter (EC 2.A.19.-.-), no gene assigned.
- Cl- [extracellular] → Cl- [cytosol]. chlorideion transport out via diffusion, no gene assigned.
- H+ [extracellular] + Folate [extracellular] → H+ [cytosol] + Folate [cytosol]. folate transport via proton simport, no gene assigned.
- H2O [cytosol] + ATP [cytosol] + Spermidine [extracellular] → ADP [cytosol] + Phosphate [cytosol] + H+ [cytosol] + Spermidine [cytosol]. spermidine transport via ABC system (EC 3.6.3.31), no gene assigned.
- L-Arginine [extracellular] + H+ [extracellular] → L-Arginine [cytosol] + H+ [cytosol]. ARGt2, no gene assigned.
- H+ [extracellular] + Palmitate [extracellular] → H+ [cytosol] + Palmitate [cytosol]. Hexadecanoate transport via proton symport, no gene assigned.
- H+ [extracellular] + ocdca [extracellular] → H+ [cytosol] + ocdca [cytosol]. Octadecanoate transport via proton symport, no gene assigned.
- L-Tryptophan [extracellular] + H+ [extracellular] → L-Tryptophan [cytosol] + H+ [cytosol]. L-tryptophan transport in via proton symport (EC 2.A.3.1.-), no gene assigned.
- NAD [cytosol] + 2.8 H+ [extracellular] + 2-Demethylmenaquinol 8 [cytosol] → NADH [cytosol] + 3.8 H+ [cytosol] + 2-Demethylmenaquinone 8 [cytosol]. NADH dehydrogenase (demethylmenaquinone-8 & 2.8 protons) (EC 1.6.5.3), no gene assigned.
- Menaquinone 7 [extracellular] → Menaquinone 7 [cytosol]. Menaquinone transport, no gene assigned.
- H+ [extracellular] + L-Isoleucine [extracellular] → H+ [cytosol] + L-Isoleucine [cytosol]. Branched chain amino acid:H+ symporter (Isoleucine), no gene assigned.
- H2O [cytosol] + ATP [cytosol] + Cu2+ [extracellular] → ADP [cytosol] + Phosphate [cytosol] + Cu2+ [cytosol] + H+ [cytosol]. Copper transport via ABC system, encoded by 1580_._127_._peg_._196 or 1580_._127_._peg_._2175.
- H2O [cytosol] + ATP [cytosol] + Cu2+ [cytosol] → ADP [cytosol] + Phosphate [cytosol] + Cu2+ [extracellular] + H+ [cytosol]. Copper-transporting ATPase (EC 3.6.3.-, 3.6.3.4, 3.A.3.-.-), encoded by 1580_._127_._peg_._196 or 1580_._127_._peg_._2175.
- H2O [cytosol] + ATP [cytosol] + Mg [extracellular] → ADP [cytosol] + Phosphate [cytosol] + H+ [cytosol] + Mg [cytosol]. Mg2+-importing ATPase (EC 3.6.3.2, 7.2.2.m), no gene assigned.
- Mg [cytosol] ⇌ Mg [extracellular]. magnesium transport in/out via permease (no H+) (EC 1.A.35.-.-), encoded by 1580_._127_._peg_._2144 or 1580_._127_._peg_._235 or 1580_._127_._peg_._2484 or 1580_._127_._peg_._2537 or 1580_._127_._peg_._2542.

Genes: 1580_._127_._peg_._1666, 1580_._127_._peg_._1986, 1580_._127_._peg_._1988, 1580_._127_._peg_._196, 1580_._127_._peg_._2175, 1580_._127_._peg_._1000, 1580_._127_._peg_._885, 1580_._127_._peg_._1806, 1580_._127_._peg_._2271, 1580_._127_._peg_._1808, 1580_._127_._peg_._2273, 1580_._127_._peg_._1807, 1580_._127_._peg_._2270, 1580_._127_._peg_._143, 1580_._127_._peg_._1460, 1580_._127_._peg_._1810, 1580_._127_._peg_._1811, 1580_._127_._peg_._1977, 1580_._127_._peg_._1991, 1580_._127_._peg_._2274, 1580_._127_._peg_._2394, 1580_._127_._peg_._2433, 1580_._127_._peg_._2443, 1580_._127_._peg_._2446, 1580_._127_._peg_._1573, 1580_._127_._peg_._2348, 1580_._127_._peg_._1597, 1580_._127_._peg_._1606, 1580_._127_._peg_._1216, 1580_._127_._peg_._1794, 1580_._127_._peg_._2062, 1580_._127_._peg_._2065, 1580_._127_._peg_._2068, 1580_._127_._peg_._1894, 1580_._127_._peg_._1010, 1580_._127_._peg_._1011, 1580_._127_._peg_._1903, 1580_._127_._peg_._561, 1580_._127_._peg_._562, 1580_._127_._peg_._1904, 1580_._127_._peg_._560, 1580_._127_._peg_._1905, 1580_._127_._peg_._559, 1580_._127_._peg_._1906, 1580_._127_._peg_._558, 1580_._127_._peg_._1665, 1580_._127_._peg_._218, 1580_._127_._peg_._406, 1580_._127_._peg_._255, 1580_._127_._peg_._2373, 1580_._127_._peg_._2374, 1580_._127_._peg_._154, 1580_._127_._peg_._209, 1580_._127_._peg_._30, 1580_._127_._peg_._398, 1580_._127_._peg_._122, 1580_._127_._peg_._2262, 1580_._127_._peg_._2367, 1580_._127_._peg_._2186, 1580_._127_._peg_._2514, 1580_._127_._peg_._2515, 1580_._127_._peg_._2187, 1580_._127_._peg_._2513, 1580_._127_._peg_._1013, 1580_._127_._peg_._1879, 1580_._127_._peg_._356, 1580_._127_._peg_._84, 1580_._127_._peg_._1297, 1580_._127_._peg_._1275, 1580_._127_._peg_._1608, 1580_._127_._peg_._481, 1580_._127_._peg_._478, 1580_._127_._peg_._479, 1580_._127_._peg_._480, 1580_._127_._peg_._1737, 1580_._127_._peg_._2479, 1580_._127_._peg_._281, 1580_._127_._peg_._372, 1580_._127_._peg_._1178, 1580_._127_._peg_._1179, 1580_._127_._peg_._1804, 1580_._127_._peg_._606, 1580_._127_._peg_._2223, 1580_._127_._peg_._259, 1580_._127_._peg_._362, 1580_._127_._peg_._2144, 1580_._127_._peg_._235, 1580_._127_._peg_._2484, 1580_._127_._peg_._2537, 1580_._127_._peg_._2542, 1580_._127_._peg_._43, 1580_._127_._peg_._1753, 1580_._127_._peg_._1816, 1580_._127_._peg_._594, 1580_._127_._peg_._867, 1580_._127_._peg_._1778, 1580_._127_._peg_._1869, 1580_._127_._peg_._1870